# Degradation of aromatic compounds - Laribacter hongkongensis
KEGG pathway lhk01220
Organism: Laribacter hongkongensis (Prokaryotes > Bacteria > Betaproteobacteria > Laribacter)
Projected from a reference pathway through KEGG orthologs, so not all of it need apply to this organism.
Only part of this genome's gene assignments is listed here.
Class: Pathway map

Microorganisms are known to be capable of degrading diverse chemical substances including man-made chemicals in the environment that are mostly aromatic compounds. This diagram illustrates combination patterns of reaction modules for biodegradation of aromatic compounds, consisting of three main types of ring dihydroxylation modules, followed by meta- or ortho-cleavage modules, together with an optional preprocessing module for converting methyl group to carboxyl group on the aromatic ring.

Reactions:
- 2-Hydroxymuconate <=> gamma-Oxalocrotonate (R03966, EC 5.3.2.6). Catalysed by 4-oxalocrotonate tautomerase: LHK_02288.
- 2-Hydroxy-5-methyl-cis,cis-muconate <=> 2-Oxo-5-methyl-cis-muconate (R05389, EC 5.3.2.6). Catalysed by 4-oxalocrotonate tautomerase: LHK_02288.
- 5-Carboxymethyl-2-hydroxymuconate <=> 5-Carboxy-2-oxohept-3-enedioate (R04379, EC 5.3.3.10). Catalysed by 5-carboxymethyl-2-hydroxymuconate isomerase: LHK_01186.
- 2-Oxo-2,3-dihydrofuran-5-acetate => 3-Oxoadipate. 2-Oxo-2,3-dihydrofuran-5-acetate + H2O <=> 3-Oxoadipate (R02991, EC 3.1.1.24). Catalysed by 3-oxoadipate enol-lactonase: pcaD (LHK_00788).
- 2-Carboxy-2,5-dihydro-5-oxofuran-2-acetate => 2-Oxo-2,3-dihydrofuran-5-acetate. 2-Carboxy-2,5-dihydro-5-oxofuran-2-acetate <=> 2-Oxo-2,3-dihydrofuran-5-acetate + CO2 (R03470, EC 4.1.1.44). Catalysed by 4-carboxymuconolactone decarboxylase: LHK_02979.
- Phenol => 4-Hydroxybenzoate. 4-Hydroxybenzoate <=> Phenol + CO2 (R01238, EC 4.1.1.61). Catalysed by flavin prenyltransferase: LHK_02032.
- 1-Hydroxymethylnaphthalene => 1-Naphthaldehyde. 1-Hydroxymethylnaphthalene + NAD+ <=> 1-Naphthaldehyde + NADH + H+ (R06917, EC 1.1.1.1). Catalysed by S-(hydroxymethyl)glutathione dehydrogenase / alcohol dehydrogenase: fdhG (LHK_02379).
- (2-Naphthyl)methanol => 2-Naphthaldehyde. (2-Naphthyl)methanol + NAD+ <=> 2-Naphthaldehyde + NADH + H+ (R06927, EC 1.1.1.1). Catalysed by S-(hydroxymethyl)glutathione dehydrogenase / alcohol dehydrogenase: fdhG.
